NT5014 (franciscozorrilla/melanie_screen_GEMs): Glutamate metabolism
Organism: an organism or community that the file does not name
6 reactions and 6 genes.
The model file names no subsystems; reactions are grouped by the subsystem or pathway that their identifiers have in BiGG, VMH, KEGG or MetaCyc, so a group may be only a fragment of its pathway.

1. Glutaminase, EC 6.3.5.5
   L-Glutamine + H2O -> L-Glutamate + Ammonium  (periplasm)
   Genes: NZ_DS499577_1_514

2. Glutamine synthetase, EC 6.3.1.2
   ATP + L-Glutamate + Ammonium -> ADP + L-Glutamine + H+ + Phosphate  (cytosol)
   Genes: NZ_DS499581_1_140

3. Glutaminase, EC 6.3.5.5
   L-Glutamine + H2O -> L-Glutamate + Ammonium  (cytosol)
   Genes: NZ_DS499579_1_223

4. Glutamate Decarboxylase, EC 4.1.1.15
   L-Glutamate + H+ -> 4-Aminobutanoate + CO2  (cytosol)
   Genes: NZ_DS499577_1_294 or NZ_DS499579_1_129

5. Glutamate dehydrogenase  NAD, EC 1.4.1.4
   L-Glutamate + H2O + Nicotinamide adenine dinucleotide -> 2-Oxoglutarate + H+ + Nicotinamide adenine dinucleotide - reduced + Ammonium  (cytosol)
   Genes: NZ_DS499581_1_45

6. Glutamate dehydrogenase (NADP), EC 1.4.1.4
   L-Glutamate + H2O + Nicotinamide adenine dinucleotide phosphate <-> 2-Oxoglutarate + H+ + Nicotinamide adenine dinucleotide phosphate - reduced + Ammonium  (cytosol)
   Genes: NZ_DS499581_1_45